MEintmetabat283Balanced (celawson87/reverseEcology): ABC transporter branched-chain amino acid (TC 3.A.1.4.1)
Organism: an organism or community that the file does not name
3 reactions and 5 genes.

1. L-Valine-ABC transport (rxn05168), EC 3.6.3.22
   H2O [cytoplasm] + ATP [cytoplasm] + L-Valine [extracellular] → H+ [cytoplasm] + Phosphate [cytoplasm] + ADP [cytoplasm] + L-Valine [cytoplasm]
   Genes: kb|g.236091.CDS.227 or kb|g.236091.CDS.228 or kb|g.236091.CDS.230 or kb|g.236091.CDS.229 or kb|g.236091.CDS.231

2. L-Isoleucine-ABC transport (rxn05179), EC 3.6.3.22
   H2O [cytoplasm] + ATP [cytoplasm] + L-Isoleucine [extracellular] → H+ [cytoplasm] + Phosphate [cytoplasm] + ADP [cytoplasm] + L-Isoleucine [cytoplasm]
   Genes: kb|g.236091.CDS.227 or kb|g.236091.CDS.228 or kb|g.236091.CDS.230 or kb|g.236091.CDS.231 or kb|g.236091.CDS.229

3. L-Leucine-ABC transport (rxn05161), EC 3.6.3.22
   H2O [cytoplasm] + ATP [cytoplasm] + L-Leucine [extracellular] → H+ [cytoplasm] + Phosphate [cytoplasm] + ADP [cytoplasm] + L-Leucine [cytoplasm]
   Genes: kb|g.236091.CDS.227 or kb|g.236091.CDS.228 or kb|g.236091.CDS.230 or kb|g.236091.CDS.231 or kb|g.236091.CDS.229